One subsystem of minimal_trustworthy_baseline_v1_glucose_corrected_TH (nk17111025-hub/ATCC23270-GEM), a genome-scale metabolic model of an organism or community that the file does not name: 13 reactions.
The model file names no subsystems; reactions are grouped by the subsystem or pathway that their identifiers have in BiGG, VMH, KEGG or MetaCyc, so a group may be only a fragment of its pathway.

1. L-threonine deaminase, EC 4.3.1.19
   L-Threonine -> NH4 + 2-Oxobutyrate  (cytoplasm)

2. 2-aceto-2-hydroxybutanoate synthase, EC 2.2.1.6
   H+ + Pyruvate + 2-Oxobutyrate -> CO2 + S-2-aceto-2-hydroxybutanoate  (cytoplasm)

3. ketol-acid reductoisomerase (2-Acetolactate), EC 1.1.1.86
   H+ + NADPH + S-2-aceto-2-hydroxybutanoate <-> NADP + R-2,3-dihydroxy-3-methylpentanoate  (cytoplasm)

4. Dihydroxy-acid dehydratase (2,3-dihydroxy-3-methylpentanoate), EC 4.2.1.9
   R-2,3-dihydroxy-3-methylpentanoate <-> H2O + Ketoisoleucine  (cytoplasm)

5. isoleucine transaminase, EC 2.6.1.42
   2-Oxoglutarate + L-Isoleucine <-> L-Glutamate + Ketoisoleucine  (cytoplasm)

6. leucine transaminase, EC 2.6.1.42, 2.6.1.6, 2.6.1.67
   2-Oxoglutarate + L-Leucine <-> L-Glutamate + 4-Methyl-2-oxopentanoate  (cytoplasm)

7. 2-Oxo-4-methyl-3-carboxypentanoate decarboxylation (spontaneous), EC 1.1.1.85
   H+ + 2S-2-Isopropyl-3-oxosuccinate <-> CO2 + 4-Methyl-2-oxopentanoate  (cytoplasm)

8. acetolactate synthase, EC 2.2.1.6
   H+ + 2 Pyruvate -> S-2-acetolactate + CO2  (cytoplasm)

9. ketol-acid reductoisomerase (2,3-dihydroxy-3-methylbutanoate), EC 1.1.1.383, 1.1.1.86
   NADP + R-2,3-Dihydroxy-3-methylbutanoate <-> H+ + S-2-acetolactate + NADPH  (cytoplasm)

10. dihydroxy-acid dehydratase (2,3-dihydroxy-3-methylbutanoate), EC 4.2.1.9
   R-2,3-Dihydroxy-3-methylbutanoate -> H2O + 3-Methyl-2-oxobutanoate  (cytoplasm)

11. 2-isopropylmalate synthase, EC 2.3.3.13
   H2O + Acetyl-CoA + 3-Methyl-2-oxobutanoate -> H+ + CoA + 3-Carboxy-3-hydroxy-4-methylpentanoate  (cytoplasm)

12. 3-isopropylmalate dehydratase, EC 4.2.1.33
   3-Carboxy-3-hydroxy-4-methylpentanoate <-> 3-Isopropylmalate  (cytoplasm)

13. 3-isopropylmalate dehydrogenase, EC 1.1.1.85
   NAD + 3-Isopropylmalate -> H+ + NADH + 2S-2-Isopropyl-3-oxosuccinate  (cytoplasm)

Subsystem: Valine, leucine, and isoleucine metabolism